Path2Models BMID000000140656: genome-scale metabolic model of Clostridium difficile (strain 630)
Generated automatically from KEGG and MetaCyc with the SuBliMinaL Toolbox for the Path2Models project (PMID 24180668). The file also holds 1609 placeholder transport steps without genes, one for each metabolite, which are not listed.

The model has 1602 reactions, 3157 metabolites and 1325 genes. Metabolites by compartment: intracellular 1562, extracellular 1562, biomass 33.
The model assigns no subsystems; reactions are grouped by the KEGG pathway of their KEGG reaction, so a group may be only a fragment of its pathway. Arrows are two-way because the pipeline did not curate directions.

Subsystems (reactions, genes):
- Reactions with no subsystem: 649, 448
- Purine metabolism: 79, 108
- Pyrimidine metabolism: 69, 84
- Porphyrin and chlorophyll metabolism: 48, 43
- Glycolysis / Gluconeogenesis: 45, 89
- Fatty acid biosynthesis: 43, 11
- Arginine and proline metabolism: 42, 60
- Amino sugar and nucleotide sugar metabolism: 38, 80
- Cysteine and methionine metabolism: 37, 53
- Pyruvate metabolism: 34, 55
- Butanoate metabolism: 30, 53
- Pentose phosphate pathway: 27, 48
- Glycine, serine and threonine metabolism: 27, 43
- Carbon fixation pathways in prokaryotes: 27, 64
- Alanine, aspartate and glutamate metabolism: 26, 53
- Methane metabolism: 25, 54
- Fructose and mannose metabolism: 24, 68
- Starch and sucrose metabolism: 24, 42
- Aminoacyl-tRNA biosynthesis: 24, 50
- Glyoxylate and dicarboxylate metabolism: 23, 30
- Phenylalanine, tyrosine and tryptophan biosynthesis: 23, 30
- One carbon pool by folate: 22, 23
- Pantothenate and CoA biosynthesis: 22, 29
- Nicotinate and nicotinamide metabolism: 22, 19
- Carbon fixation in photosynthetic organisms: 20, 45
- Valine, leucine and isoleucine biosynthesis: 20, 15
- Citrate cycle (TCA cycle): 19, 28
- Lysine biosynthesis: 18, 36
- Folate biosynthesis: 18, 20
- Terpenoid backbone biosynthesis: 17, 27
- Glycerophospholipid metabolism: 17, 23
- Galactose metabolism: 16, 31
- Peptidoglycan biosynthesis: 15, 23
- Thiamine metabolism: 14, 15
- Valine, leucine and isoleucine degradation: 13, 19
- Nitrogen metabolism: 13, 18
- Glutathione metabolism: 13, 8
- Propanoate metabolism: 11, 19
- Glycerolipid metabolism: 11, 18
- Histidine metabolism: 11, 26
- Tyrosine metabolism: 11, 15
- Riboflavin metabolism: 11, 12
- Biotin metabolism: 11, 7
- Lysine degradation: 10, 13
- Pentose and glucuronate interconversions: 9, 22
- beta-Alanine metabolism: 9, 12
- Cyanoamino acid metabolism: 9, 13
- Sulfur metabolism: 9, 11
- Selenocompound metabolism: 9, 15
- Vitamin B6 metabolism: 9, 3
- Fatty acid degradation: 8, 16
- Tryptophan metabolism: 8, 10
- Biosynthesis of unsaturated fatty acids: 7, 5
- Benzoate degradation: 7, 11
- D-Glutamine and D-glutamate metabolism: 7, 22
- Phenylalanine metabolism: 7, 16
- Toluene degradation: 7, 2
- Ascorbate and aldarate metabolism: 5, 8
- C5-Branched dibasic acid metabolism: 5, 6
- Phosphonate and phosphinate metabolism: 5, 9
- Chloroalkane and chloroalkene degradation: 5, 4
- Naphthalene degradation: 5, 4
- Taurine and hypotaurine metabolism: 4, 11
- Ubiquinone and other terpenoid-quinone biosynthesis: 4, 6
- Aminobenzoate degradation: 4, 7
- Fatty acid elongation: 3, 4
- Synthesis and degradation of ketone bodies: 3, 6
- D-Alanine metabolism: 3, 10
- Limonene and pinene degradation: 3, 3
- D-Arginine and D-ornithine metabolism: 3, 2
- Biosynthesis of siderophore group nonribosomal peptides: 3, 2
- Glucosinolate biosynthesis: 3, 0
- Novobiocin biosynthesis: 2, 6
- Isoquinoline alkaloid biosynthesis: 2, 5
- Tropane, piperidine and pyridine alkaloid biosynthesis: 2, 10
- Streptomycin biosynthesis: 2, 3
- Butirosin and neomycin biosynthesis: 2, 3
- Lipoic acid metabolism: 2, 6
- Retinol metabolism: 2, 1
- Inositol phosphate metabolism: 1, 2
- Caprolactam degradation: 1, 1
- Dioxin degradation: 1, 3
- Xylene degradation: 1, 3
- Tetracycline biosynthesis: 1, 4
- Aflatoxin biosynthesis: 1, 4
- Arachidonic acid metabolism: 1, 1
- Bisphenol degradation: 1, 1
- Biosynthesis of ansamycins: 1, 4
- Geraniol degradation: 1, 1
- Ethylbenzene degradation: 1, 1
- Styrene degradation: 1, 1
- Nitrotoluene degradation: 1, 4
- Chlorocyclohexane and chlorobenzene degradation: 1, 1
- Atrazine degradation: 1, 2
- Phenylpropanoid biosynthesis: 1, 0
- alpha-Linolenic acid metabolism: 1, 1

Biomass reaction BIOMASS_REACTION: glycine + L-tyrosine zwitterion + L-aspartate(1-) + L-lysinium(1+) + L-threonine zwitterion + L-isoleucine zwitterion + L-leucine zwitterion + L-valine zwitterion + L-argininium(1+) + L-asparagine zwitterion + glutamate(1-) + L-glutamine zwitterion + L-proline + L-histidine zwitterion + L-alanine zwitterion + L-serine + L-cysteine zwitterion + L-methionine zwitterion + L-phenylalanine + L-tryptophan zwitterion + AMP + GMP(3-) + CMP + UMP(2-) + dAMP + dGMP(2-) + dCMP(2-) + dTMP + glycogen + ATP => ADP + phosphate + biomass